Cofactor biosynthesis: Folate biosynthesis in Phaeodactylum tricornutum CCAP 1055/1
Subsystem of BOFsensitivity_Pt (jdtibochab/sensitivityAnalysis), a genome-scale metabolic model of Phaeodactylum tricornutum CCAP 1055/1. It holds 27 reactions and 21 genes.

1. Dihydrofolate:NAD+ oxidoreductase (DHFOR), EC 1.5.1.3
   H+ + Nicotinamide adenine dinucleotide - reduced + Folate -> Nicotinamide adenine dinucleotide + 7,8-Dihydrofolate  (cytosol)
   Genes: PHATRDRAFT_1690 or PHATRDRAFT_2087

2. Dihydrofolate reductase (NAD+) (DHFR2i), EC 1.5.1.3
   H+ + Nicotinamide adenine dinucleotide - reduced + 7,8-Dihydrofolate -> Nicotinamide adenine dinucleotide + 5,6,7,8-Tetrahydrofolate  (cytosol)
   Genes: PHATRDRAFT_1690 or PHATRDRAFT_2087

3. Formate-tetrahydrofolate ligase (FTHFLi), EC 6.3.4.3
   ATP + Formate + 5,6,7,8-Tetrahydrofolate -> Phosphate + ADP + 10-Formyltetrahydrofolate  (cytosol)
   Genes: FTHFS

4. Formyltetrahydrofolate deformylase (FTHFD), EC 3.5.1.10
   H2O + 10-Formyltetrahydrofolate -> H+ + Formate + 5,6,7,8-Tetrahydrofolate  (cytosol)
   Genes: PHATRDRAFT_44906 or PHATRDRAFT_12031

5. Methenyltetrahydrofolate cyclohydrolase (MTHFC), EC 1.5.1.15, 3.5.4.9
   H2O + 5,10-Methenyltetrahydrofolate <-> H+ + 10-Formyltetrahydrofolate  (cytosol)
   Genes: PHATRDRAFT_23623

6. Dihydrofolate reductase (DHFR), EC 1.5.1.3
   H+ + Nicotinamide adenine dinucleotide phosphate - reduced + 7,8-Dihydrofolate -> Nicotinamide adenine dinucleotide phosphate + 5,6,7,8-Tetrahydrofolate  (cytosol)
   Genes: PHATRDRAFT_12107 or PHATRDRAFT_1690 or PHATRDRAFT_2087

7. 5,6,7,8-Tetrahydrofolate:NAD+ oxidoreductase (THFOR1), EC 1.5.1.3
   2 H+ + 2 Nicotinamide adenine dinucleotide - reduced + Folate -> 2 Nicotinamide adenine dinucleotide + 5,6,7,8-Tetrahydrofolate  (cytosol)
   Genes: PHATRDRAFT_1690 or PHATRDRAFT_2087

8. 5,6,7,8-Tetrahydrofolate:NADP+ oxidoreductase (THFOR2), EC 1.5.1.3
   2 H+ + 2 Nicotinamide adenine dinucleotide phosphate - reduced + Folate -> 2 Nicotinamide adenine dinucleotide phosphate + 5,6,7,8-Tetrahydrofolate  (cytosol)
   Genes: PHATRDRAFT_1690 or PHATRDRAFT_2087

9. Folate reductase (FOLR2_1), EC 1.5.1.3
   H+ + Nicotinamide adenine dinucleotide phosphate - reduced + Folate -> Nicotinamide adenine dinucleotide phosphate + 7,8-Dihydrofolate  (cytosol)
   Genes: PHATRDRAFT_1690 or PHATRDRAFT_2087

10. 5,10-methylenetetrahydrofolate reductase (NADH) (MTHFR2_1), EC 1.5.1.20
   H+ + Nicotinamide adenine dinucleotide - reduced + 5,10-Methylenetetrahydrofolate -> Nicotinamide adenine dinucleotide + 5-Methyltetrahydrofolate  (cytosol)
   Genes: PHATRDRAFT_28431 or PHATRDRAFT_30471

11. 5-methyltetrahydropteroyltri-l-glutamate synthase (MTHF3ES_c)
   2 ATP + 2 L-Glutamate + 5-Methyltetrahydrofolate -> 2 H+ + 2 Phosphate + 2 ADP + 5 Methyltetrahydropteroyltri L glutamate C25H36N8O12  (cytosol)
   Genes: PHATRDRAFT_48414

12. 5, 10 methylenetetrahydrofolate reductase NADPH (MTHFR3_1), EC 1.5.1.20
   H+ + Nicotinamide adenine dinucleotide phosphate - reduced + 5,10-Methylenetetrahydrofolate -> Nicotinamide adenine dinucleotide phosphate + 5-Methyltetrahydrofolate  (cytosol)
   Genes: PHATRDRAFT_28431 or PHATRDRAFT_30471

13. 4-amino-4-deoxychorismate synthase (ADCS), EC 2.6.1.85
   L-Glutamine + Chorismate -> L-Glutamate + 4-amino-4-deoxychorismate  (cytosol)
   Genes: PHATRDRAFT_draft1682 or PHATRDRAFT_bd592

14. 4-aminobenzoate synthase (ADCL), EC 4.1.3.38
   4-amino-4-deoxychorismate -> H+ + Pyruvate + 4-Aminobenzoate  (cytosol)
   Genes: PHATRDRAFT_50806

15. Dihydropteroate synthase (DHPS2), EC 2.5.1.15
   4-Aminobenzoate + 6-hydroxymethyl-dihydropterin pyrophosphate -> Diphosphate + Dihydropteroate  (cytosol)
   Genes: PHATRDRAFT_12107

16. Dihydrofolate synthase (DHFS), EC 6.3.2.12, 6.3.2.17
   ATP + L-Glutamate + Dihydropteroate -> H+ + Phosphate + ADP + 7,8-Dihydrofolate  (cytosol)
   Genes: PHATRDRAFT_48414

17. Methylenetetrahydrofolate dehydrogenase (NADP) (MTHFD), EC 1.5.1.5
   Nicotinamide adenine dinucleotide phosphate + 5,10-Methylenetetrahydrofolate -> Nicotinamide adenine dinucleotide phosphate - reduced + 5,10-Methenyltetrahydrofolate  (cytosol)
   Genes: PHATRDRAFT_23623

18. 5,6,7,8-tetrahydrobiopterin:NADP+ oxidoreductase (THBPOX_m)
   H+ + Nicotinamide adenine dinucleotide phosphate - reduced + 6,7-Dihydrobiopterin <-> Nicotinamide adenine dinucleotide phosphate + Tetrahydrobiopterin  (mitochondrion)
   Genes: PHATRDRAFT_21181

19. GTP cyclohydrolase I (GTPCI), EC 3.5.4.16
   H2O + GTP -> H+ + Formate + 2-Amino-4-hydroxy-6-(erythro-1,2,3-trihydroxypropyl)dihydropteridine triphosphate  (cytosol)
   Genes: PHATRDRAFT_21868

20. 6-pyruvoyltetrahydropterin synthase (PTHPS), EC 4.2.3.12
   2-Amino-4-hydroxy-6-(erythro-1,2,3-trihydroxypropyl)dihydropteridine triphosphate <-> 6-Pyruvoyl-5,6,7,8-tetrahydropterin + Inorganic triphosphate  (cytosol)
   Genes: PHATRDRAFT_50741

21. Sepiapterin reductase (SPR), EC 1.1.1.153
   2 H+ + 2 Nicotinamide adenine dinucleotide phosphate - reduced + 6-Pyruvoyl-5,6,7,8-tetrahydropterin <-> 2 Nicotinamide adenine dinucleotide phosphate + Tetrahydrobiopterin  (cytosol)
   Genes: PHATRDRAFT_45294

22. 6-hydroxymethyl-7,8-dihydropterin synthase (HMDHPS_c)
   H2O + 2-Amino-4-hydroxy-6-(erythro-1,2,3-trihydroxypropyl)dihydropteridine triphosphate -> H+ + Acetate + 6-hydroxymethyl dihydropterin + Inorganic triphosphate  (cytosol)
   Genes: PHATRDRAFT_50741

23. 6-hydroxymethyl-dihydropterin pyrophosphokinase (HPPK2), EC 2.7.6.3
   ATP + 6-hydroxymethyl dihydropterin -> H+ + AMP + 6-hydroxymethyl-dihydropterin pyrophosphate  (cytosol)
   Genes: PHATRDRAFT_12107

24. 5 formethyltetrahydrofolate cyclo ligase (FTHFCL), EC 6.3.3.2
   ATP + 5-Formyltetrahydrofolate -> Phosphate + ADP + 5,10-Methenyltetrahydrofolate  (cytosol)
   Genes: PHATRDRAFT_32823

25. Methylenetetrahydrofolate dehydrogenase  NAD (MTHFD2i), EC 1.5.1.15
   Nicotinamide adenine dinucleotide + 5,10-Methylenetetrahydrofolate -> Nicotinamide adenine dinucleotide - reduced + 5,10-Methenyltetrahydrofolate  (cytosol)
   Genes: Phatr3_EG02247

26. Methylenetetrahydrofolate dehydrogenase (NAD), mitochondrial (MTHFD2m), EC 1.5.1.15
   Nicotinamide adenine dinucleotide + 5,10-Methylenetetrahydrofolate -> Nicotinamide adenine dinucleotide - reduced + 5,10-Methenyltetrahydrofolate  (mitochondrion)
   Genes: PHATRDRAFT_28181

27. Tetrahydrofolate aminomethyltransferase  mitochondrial (THFATm), EC 2.1.2.10
   H2O + 5,10-Methenyltetrahydrofolate -> H+ + 5-Formyltetrahydrofolate  (mitochondrion)
   Genes: PHATRDRAFT_draft521

Genes: PHATRDRAFT_44906, PHATRDRAFT_12031, FTHFS, PHATRDRAFT_1690, PHATRDRAFT_2087, PHATRDRAFT_12107, PHATRDRAFT_28431, PHATRDRAFT_30471, PHATRDRAFT_draft1682, PHATRDRAFT_bd592, PHATRDRAFT_draft521, PHATRDRAFT_23623, PHATRDRAFT_48414, PHATRDRAFT_21181, PHATRDRAFT_21868, PHATRDRAFT_50741, PHATRDRAFT_45294, PHATRDRAFT_50806, PHATRDRAFT_32823, Phatr3_EG02247, PHATRDRAFT_28181